bin11_IDBA_re-assembly_contigs.fa_assembly.RAST.mdl (vicru93/Community-scale-metabolic-modelling-in-AD): Purine metabolism
Organism: an organism or community that the file does not name
41 reactions and 54 genes.
The model file names no subsystems; reactions are grouped by the subsystem or pathway that their identifiers have in BiGG, VMH, KEGG or MetaCyc, so a group may be only a fragment of its pathway.

- ATP + APS → ADP + 3-phosphoadenylylsulfate + H+ in the cytosol. ATP:adenylylsulfate 3'-phosphotransferase (EC 2.7.1.25), encoded by bin11_IDBA_re-assembly_contigs.fa_assembly.RAST.CDS.2413 and bin11_IDBA_re-assembly_contigs.fa_assembly.RAST.CDS.2413_mRNA.
- ATP + AMP + H+ ⇌ 2 ADP in the cytosol. ATP:AMP phosphotransferase (EC 2.7.4.3), encoded by bin11_IDBA_re-assembly_contigs.fa_assembly.RAST.CDS.2497_mRNA and bin11_IDBA_re-assembly_contigs.fa_assembly.RAST.CDS.2497.
- H2O + H+ + Adenine → NH3 + HYXN in the cytosol. Adenine aminohydrolase (EC 3.5.4.2), encoded by bin11_IDBA_re-assembly_contigs.fa_assembly.RAST.CDS.1740_mRNA and bin11_IDBA_re-assembly_contigs.fa_assembly.RAST.CDS.2993 and bin11_IDBA_re-assembly_contigs.fa_assembly.RAST.CDS.1740 and bin11_IDBA_re-assembly_contigs.fa_assembly.RAST.CDS.2993_mRNA.
- H2O + dGMP → Phosphate + Deoxyguanosine in the cytosol. 2'-Deoxyguanosine 5'-monophosphate phosphohydrolase (EC 3.1.3.5), encoded by bin11_IDBA_re-assembly_contigs.fa_assembly.RAST.CDS.457 and bin11_IDBA_re-assembly_contigs.fa_assembly.RAST.CDS.457_mRNA.
- H2O + ATP + L-Glutamine + XMP → PPi + AMP + L-Glutamate + 3 H+ + GMP in the cytosol. Xanthosine-5'-phosphate:L-glutamine amido-ligase (AMP-forming) (EC 6.3.5.2), encoded by (bin11_IDBA_re-assembly_contigs.fa_assembly.RAST.CDS.3392 and bin11_IDBA_re-assembly_contigs.fa_assembly.RAST.CDS.3162 and bin11_IDBA_re-assembly_contigs.fa_assembly.RAST.CDS.3162_mRNA) or (bin11_IDBA_re-assembly_contigs.fa_assembly.RAST.CDS.432_mRNA and bin11_IDBA_re-assembly_contigs.fa_assembly.RAST.CDS.3392 and bin11_IDBA_re-assembly_contigs.fa_assembly.RAST.CDS.432).
- H2O + GMP → Phosphate + Guanosine in the cytosol. Guanosine 5'-monophosphate phosphohydrolase (EC 3.1.3.5), encoded by bin11_IDBA_re-assembly_contigs.fa_assembly.RAST.CDS.457 and bin11_IDBA_re-assembly_contigs.fa_assembly.RAST.CDS.457_mRNA.
- ATP + H+ + GMP → ADP + GDP in the cytosol. ATP:GMP phosphotransferase (EC 2.7.4.8), no gene assigned.
- GTP + trdrd → H2O + dGTP + trdox in the cytosol. 2'-Deoxyguanosine 5'-triphosphate:oxydized-thioredoxin 2'-oxidoreductase (EC 1.17.4.2), encoded by bin11_IDBA_re-assembly_contigs.fa_assembly.RAST.CDS.1516_mRNA and bin11_IDBA_re-assembly_contigs.fa_assembly.RAST.CDS.1516.
- ATP + dGDP ⇌ ADP + dGTP in the cytosol. ATP:dGDP phosphotransferase (EC 2.7.4.6), encoded by bin11_IDBA_re-assembly_contigs.fa_assembly.RAST.CDS.770_mRNA and bin11_IDBA_re-assembly_contigs.fa_assembly.RAST.CDS.770.
- ATP + GDP ⇌ ADP + GTP in the cytosol. ATP:GDP phosphotransferase (EC 2.7.4.6), encoded by bin11_IDBA_re-assembly_contigs.fa_assembly.RAST.CDS.770_mRNA and bin11_IDBA_re-assembly_contigs.fa_assembly.RAST.CDS.770.
- H2O + AMP → Phosphate + Adenosine in the cytosol. Adenosine 5'-monophosphate phosphohydrolase (EC 3.1.3.5), encoded by bin11_IDBA_re-assembly_contigs.fa_assembly.RAST.CDS.457 and bin11_IDBA_re-assembly_contigs.fa_assembly.RAST.CDS.457_mRNA.
- ATP + Adenosine → ADP + AMP + H+ in the cytosol. ATP:adenosine 5'-phosphotransferase (EC 2.7.1.74, 2.7.1.20), encoded by bin11_IDBA_re-assembly_contigs.fa_assembly.RAST.CDS.1427_mRNA and bin11_IDBA_re-assembly_contigs.fa_assembly.RAST.CDS.1427.
- GTP + L-Aspartate + IMP → Phosphate + GDP + 2 H+ + Adenylosuccinate in the cytosol. IMP:L-aspartate ligase (GDP-forming) (EC 6.3.4.4), encoded by bin11_IDBA_re-assembly_contigs.fa_assembly.RAST.CDS.2380 and bin11_IDBA_re-assembly_contigs.fa_assembly.RAST.CDS.2380_mRNA.
- Adenylosuccinate ⇌ AMP + Fumarate in the cytosol. N6-(1,2-dicarboxyethyl)AMP AMP-lyase (fumarate-forming) (EC 4.3.2.2), encoded by bin11_IDBA_re-assembly_contigs.fa_assembly.RAST.CDS.2166 or bin11_IDBA_re-assembly_contigs.fa_assembly.RAST.CDS.2166.
- SAICAR ⇌ H+ + Fumarate + AICAR in the cytosol. 1-(5'-Phosphoribosyl)-5-amino-4-(N-succinocarboxamide)-imidazole AMP-lyase (EC 4.3.2.2), encoded by bin11_IDBA_re-assembly_contigs.fa_assembly.RAST.CDS.2166.
- PPi + H+ + AICAR ⇌ PRPP + 5-Amino-4-imidazolecarboxyamide in the cytosol. 1-(5'-Phosphoribosyl)-5-amino-4-imidazolecarboxamide:pyrophosphate phosphoribosyltransferase (EC 2.4.2.7), encoded by bin11_IDBA_re-assembly_contigs.fa_assembly.RAST.CDS.2703_mRNA and bin11_IDBA_re-assembly_contigs.fa_assembly.RAST.CDS.2703.
- PRPP + Adenine → PPi + AMP + H+ in the cytosol. AMP:diphosphate phospho-D-ribosyltransferase (EC 2.4.2.8, 2.4.2.7), encoded by bin11_IDBA_re-assembly_contigs.fa_assembly.RAST.CDS.2703_mRNA and bin11_IDBA_re-assembly_contigs.fa_assembly.RAST.CDS.2703.
- H2O + L-Glutamine + PRPP → PPi + L-Glutamate + H+ + 5-Phosphoribosylamine in the cytosol. 5-phosphoribosylamine:diphosphate phospho-alpha-D-ribosyltransferase (glutamate-amidating) (EC 2.4.2.14), encoded by bin11_IDBA_re-assembly_contigs.fa_assembly.RAST.CDS.716_mRNA and bin11_IDBA_re-assembly_contigs.fa_assembly.RAST.CDS.716.
- ATP + Glycine + 5-Phosphoribosylamine → ADP + Phosphate + H+ + GAR in the cytosol. 5-Phospho-D-ribosylamine:glycine ligase (ADP-forming) (EC 6.3.4.13), encoded by bin11_IDBA_re-assembly_contigs.fa_assembly.RAST.CDS.1634 and bin11_IDBA_re-assembly_contigs.fa_assembly.RAST.CDS.1634_mRNA.
- 10-Formyltetrahydrofolate + GAR ⇌ H+ + Tetrahydrofolate + N-Formyl-GAR in the cytosol. 10-Formyltetrahydrofolate:5'-phosphoribosylglycinamide formyltransferase (EC 2.1.2.2), encoded by bin11_IDBA_re-assembly_contigs.fa_assembly.RAST.CDS.162 and bin11_IDBA_re-assembly_contigs.fa_assembly.RAST.CDS.162_mRNA.
- 10-Formyltetrahydrofolate + AICAR ⇌ Tetrahydrofolate + FAICAR in the cytosol. 10-Formyltetrahydrofolate:5'-phosphoribosyl-5-amino-4-imidazolecarboxamide formyltransferase (EC 2.1.2.3), encoded by bin11_IDBA_re-assembly_contigs.fa_assembly.RAST.CDS.1553.
- H2O + IMP ⇌ FAICAR in the cytosol. IMP 1,2-hydrolase (decyclizing) (EC 3.5.4.10, 2.1.2.3), encoded by bin11_IDBA_re-assembly_contigs.fa_assembly.RAST.CDS.2322 or bin11_IDBA_re-assembly_contigs.fa_assembly.RAST.CDS.1553.
- H2O + ATP + L-Glutamine + N-Formyl-GAR → ADP + Phosphate + L-Glutamate + H+ + 5'-Phosphoribosylformylglycinamidine in the cytosol. 5'-Phosphoribosylformylglycinamide:L-glutamine amido-ligase (ADP-forming) (EC 6.3.5.3), encoded by bin11_IDBA_re-assembly_contigs.fa_assembly.RAST.CDS.11 and bin11_IDBA_re-assembly_contigs.fa_assembly.RAST.CDS.10_mRNA and bin11_IDBA_re-assembly_contigs.fa_assembly.RAST.CDS.10 and bin11_IDBA_re-assembly_contigs.fa_assembly.RAST.CDS.11_mRNA.
- ATP + 5'-Phosphoribosylformylglycinamidine → ADP + Phosphate + H+ + AIR in the cytosol. 2-(Formamido)-N1-(5-phosphoribosyl)acetamidine cyclo-ligase (ADP-forming) (EC 6.3.3.1), encoded by bin11_IDBA_re-assembly_contigs.fa_assembly.RAST.CDS.1199_mRNA and bin11_IDBA_re-assembly_contigs.fa_assembly.RAST.CDS.1199.
- H2O + IMP → Phosphate + Inosine in the cytosol. Inosine 5'-monophosphate phosphohydrolase (EC 3.1.3.5, 3.1.3.99), encoded by bin11_IDBA_re-assembly_contigs.fa_assembly.RAST.CDS.457 and bin11_IDBA_re-assembly_contigs.fa_assembly.RAST.CDS.457_mRNA.
- 5-phosphoribosyl-5-carboxyaminoimidazole ⇌ 5'-Phosphoribosyl-4-carboxy-5-aminoimidazole in the cytosol. 5-carboxyamino-1-(5-phospho-D-ribosyl)imidazole carboxymutase (EC 5.4.99.18), encoded by bin11_IDBA_re-assembly_contigs.fa_assembly.RAST.CDS.1988_mRNA and bin11_IDBA_re-assembly_contigs.fa_assembly.RAST.CDS.1988.
- ATP + L-Aspartate + 5'-Phosphoribosyl-4-carboxy-5-aminoimidazole → ADP + Phosphate + H+ + SAICAR in the cytosol. 1-(5-Phosphoribosyl)-5-amino-4-carboxyimidazole:L-aspartate ligase (ADP-forming) (EC 6.3.2.6), encoded by bin11_IDBA_re-assembly_contigs.fa_assembly.RAST.CDS.936_mRNA and bin11_IDBA_re-assembly_contigs.fa_assembly.RAST.CDS.936.
- ATP + IDP ⇌ ADP + ITP in the cytosol. ATP:IDP phosphotransferase (EC 2.7.4.6), encoded by bin11_IDBA_re-assembly_contigs.fa_assembly.RAST.CDS.770_mRNA and bin11_IDBA_re-assembly_contigs.fa_assembly.RAST.CDS.770.
- H2O + ADPribose → AMP + 2 H+ + ribose-5-phosphate in the cytosol. ADPribose ribophosphohydrolase (EC 3.6.1.13, 3.6.1.-, 3.6.1.21, 3.6.1.53), encoded by bin11_IDBA_re-assembly_contigs.fa_assembly.RAST.CDS.2933 and bin11_IDBA_re-assembly_contigs.fa_assembly.RAST.CDS.2933_mRNA.
- ATP → PPi + H+ + cAMP in the cytosol. ATP diphosphate-lyase (cyclizing; 3',5'-cyclic-AMP-forming) (EC 4.6.1.1), encoded by bin11_IDBA_re-assembly_contigs.fa_assembly.RAST.CDS.2610_mRNA and bin11_IDBA_re-assembly_contigs.fa_assembly.RAST.CDS.2610.
- H2O + XMP → Phosphate + Xanthosine in the cytosol. Xanthosine 5'-phosphate phosphohydrolase (EC 3.1.3.5), encoded by bin11_IDBA_re-assembly_contigs.fa_assembly.RAST.CDS.457 and bin11_IDBA_re-assembly_contigs.fa_assembly.RAST.CDS.457_mRNA.
- ATP + H+ + dAMP ⇌ ADP + dADP in the cytosol. ATP:dAMP phosphotransferase (EC 2.7.4.11, 2.7.4.3), encoded by bin11_IDBA_re-assembly_contigs.fa_assembly.RAST.CDS.2497_mRNA and bin11_IDBA_re-assembly_contigs.fa_assembly.RAST.CDS.2497.
- ATP + dADP ⇌ ADP + dATP in the cytosol. ATP:dADP phosphotransferase (EC 2.7.4.6), encoded by bin11_IDBA_re-assembly_contigs.fa_assembly.RAST.CDS.770_mRNA and bin11_IDBA_re-assembly_contigs.fa_assembly.RAST.CDS.770.
- H2O + dAMP → Phosphate + Deoxyadenosine in the cytosol. 2'-Deoxyadenosine 5'-monophosphate phosphohydrolase (EC 3.1.3.5), encoded by bin11_IDBA_re-assembly_contigs.fa_assembly.RAST.CDS.457 and bin11_IDBA_re-assembly_contigs.fa_assembly.RAST.CDS.457_mRNA.
- GDP + trdrd → H2O + dGDP + trdox in the cytosol. 2'-Deoxyguanosine 5'-diphosphate:oxidized-thioredoxin 2'-oxidoreductase (EC 1.17.4.1), encoded by bin11_IDBA_re-assembly_contigs.fa_assembly.RAST.CDS.710 and bin11_IDBA_re-assembly_contigs.fa_assembly.RAST.CDS.447.
- ATP + CO2 + NH3 ⇌ ADP + 2 H+ + Carbamoylphosphate in the cytosol. ATP:carbamate phosphotransferase (EC 2.7.2.2), encoded by bin11_IDBA_re-assembly_contigs.fa_assembly.RAST.CDS.1029 and bin11_IDBA_re-assembly_contigs.fa_assembly.RAST.CDS.1029_mRNA.
- H2O + H+ + Guanine → NH3 + XAN in the cytosol. Guanine aminohydrolase (EC 3.5.4.3), encoded by bin11_IDBA_re-assembly_contigs.fa_assembly.RAST.CDS.1261 and bin11_IDBA_re-assembly_contigs.fa_assembly.RAST.CDS.1261_mRNA.
- ATP + dIDP ⇌ ADP + dITP in the cytosol. ATP:dIDP phosphotransferase (EC 2.7.4.6), encoded by bin11_IDBA_re-assembly_contigs.fa_assembly.RAST.CDS.770_mRNA and bin11_IDBA_re-assembly_contigs.fa_assembly.RAST.CDS.770.
- ATP + trdrd → H2O + dATP + trdox in the cytosol. 2'-Deoxyadenosine 5'-triphosphate:oxydized-thioredoxin 2'-oxidoreductase (EC 1.17.4.2), encoded by bin11_IDBA_re-assembly_contigs.fa_assembly.RAST.CDS.1516_mRNA and bin11_IDBA_re-assembly_contigs.fa_assembly.RAST.CDS.1516.
- 5-Hydroxy-2-oxo-4-ureido-2,5-dihydro-1H-imidazole-5-carboxylate → CO2 + (R)-Allantoin in the cytosol. rxn04457, no gene assigned.
- ATP + H2O → ADP + Phosphate + H+ in the cytosol. ATP hydrolysis (EC 3.6.3.40, 3.6.3.44, 3.6.3.11, 3.6.3.3, 3.6.3.22, 3.6.3.28, 3.6.3.32, 3.6.3.34, 3.6.3.5, 3.6.3.35, 3.6.3.41, 3.6.4.9, 3.6.4.3, 3.6.3.23, 3.6.3.31, 3.6.3.2, 3.6.3.42, 3.6.4.4, 3.6.3.4, 3.6.3.16, 3.6.3.43, 3.6.3.48, 3.6.3.12, 3.6.3.36, 3.6.4.10, 3.6.3.52, 3.6.3.27, 3.6.4.8, 3.6.1.3, 3.6.3.51, 3.6.4.13, 3.6.3.10, 3.6.3.7, 3.6.3.38, 3.6.3.20, 3.6.3.25, 3.6.1.5, 3.6.3.6, 3.6.3.55, 3.6.3.37, 3.6.4.12, 3.6.3.18, 3.6.3.49, 3.6.4.11, 3.6.3.24, 3.6.3.39, 3.6.4.1, 3.6.3.21, 3.6.3.1, 3.6.3.53, 3.6.3.50, 3.6.3.30, 3.6.4.5, 3.6.3.8, 3.6.1.8, 3.6.3.33, 3.6.4.6, 3.6.1.15, 3.6.3.46, 3.6.3.29, 3.6.3.47, 3.6.3.26, 3.6.3.15, 3.6.3.54, 3.6.4.2, 3.6.3.9, 3.6.3.19, 3.6.3.14, 3.6.4.7, 3.6.3.17), no gene assigned.